A KEGG organism pathway
Organism: Pandoraea sp. XY-2 (Prokaryotes > Bacteria > Betaproteobacteria > Pandoraea)
Derived from the reference map by orthology, which does not show that the pathway is active here.

[Interactions and regulation (reference wiring, genes placed by orthology)]
- ampC inhibits beta-Lactam antibiotics.
- beta-Lactam antibiotics inhibits DRB87_13320 [mrcA]/DRB87_21210 [mrcA]/DRB87_03270 [mrcA], mrdA, DRB87_20140 [ftsI]/DRB87_15965 [ftsI] and the complex of DRB87_16455 [acrB]/DRB87_17010 [mexY] + DRB87_16460 [acrA]/DRB87_17015 [mexX] + DRB87_16450 [oprM]/DRB87_17005 [oprM]/DRB87_20285 [oprM].

[Genes]
- DRB87_18665: beta-N-acetylhexosaminidase [K01207; EC 3.2.1.52]
- ampC (DRB87_00415): class C beta-lactamase [K01467; EC 3.5.2.6]
- DRB87_17015: efflux transporter periplasmic adaptor subunit [K18094]
- DRB87_17010: hydrophobe/amphiphile efflux-1 family RND transporter [K18095]
- DRB87_16460: efflux transporter periplasmic adaptor subunit [K03585]
- DRB87_16455: hydrophobe/amphiphile efflux-1 family RND transporter [K18138]
- DRB87_16450: multidrug transporter [K18139]
- DRB87_17005: multidrug transporter [K18139]
- DRB87_20285: RND transporter [K18139]
- DRB87_13320: penicillin-binding protein [K05366; EC 2.4.99.28, 3.4.16.4]
- DRB87_21210: penicillin-binding protein [K05366; EC 2.4.99.28, 3.4.16.4]
- DRB87_03270: penicillin-binding protein [K05366; EC 2.4.99.28, 3.4.16.4]
- mrdA (DRB87_00995): penicillin-binding protein 2 [K05515; EC 3.4.16.4]
- DRB87_20140: penicillin-binding protein 2 [K03587; EC 3.4.16.4]
- DRB87_15965: penicillin-binding protein 2 [K03587; EC 3.4.16.4]

Name of this pathway: beta-Lactam resistance - Pandoraea sp. XY-2
KEGG pathway pand01501
Class: Human Diseases > Drug resistance: antimicrobial
